Pathway: Biosynthesis of nucleotide sugars - Bacillus cereus AH820
KEGG pathway bcu01250
Organism: Bacillus cereus AH820 (Prokaryotes > Bacteria > Bacilli > Bacillus)
Projected from a reference pathway through KEGG orthologs, so not all of it need apply to this organism.
Class: Pathway map

## UDP-MurNAc biosynthesis, Fru-6P => UDP-MurNAc (module M00995, complete in this genome)
Step 1: D-Fructose 6-phosphate => D-Glucosamine 6-phosphate. L-Glutamine + D-Fructose 6-phosphate <=> L-Glutamate + D-Glucosamine 6-phosphate (R00768, EC 2.6.1.16). Catalysed by glutamine---fructose-6-phosphate transaminase (isomerizing): glmS (BCAH820_0181).
Step 2: D-Glucosamine 6-phosphate => alpha-D-Glucosamine 1-phosphate. alpha-D-Glucosamine 1-phosphate <=> D-Glucosamine 6-phosphate (R02060, EC 5.4.2.10). Catalysed by phosphoglucosamine mutase: glmM (BCAH820_0180).
Step 3: alpha-D-Glucosamine 1-phosphate => N-Acetyl-alpha-D-glucosamine 1-phosphate. Acetyl-CoA + alpha-D-Glucosamine 1-phosphate <=> CoA + N-Acetyl-alpha-D-glucosamine 1-phosphate (R05332, EC 2.3.1.157). Catalysed by bifunctional UDP-N-acetylglucosamine pyrophosphorylase / glucosamine-1-phosphate N-acetyltransferase: gcaD (BCAH820_0055).
Step 4: N-Acetyl-alpha-D-glucosamine 1-phosphate => UDP-N-acetyl-alpha-D-glucosamine. UTP + N-Acetyl-alpha-D-glucosamine 1-phosphate <=> Diphosphate + UDP-N-acetyl-alpha-D-glucosamine (R00416, EC 2.7.7.23). Catalysed by bifunctional UDP-N-acetylglucosamine pyrophosphorylase / glucosamine-1-phosphate N-acetyltransferase: gcaD.
Step 5: UDP-N-acetyl-alpha-D-glucosamine => UDP-N-acetyl-3-(1-carboxyvinyl)-D-glucosamine. Phosphoenolpyruvate + UDP-N-acetyl-alpha-D-glucosamine <=> UDP-N-acetyl-3-(1-carboxyvinyl)-D-glucosamine + Orthophosphate (R00660, EC 2.5.1.7). Catalysed by UDP-N-acetylglucosamine 1-carboxyvinyltransferase: murA1 (BCAH820_5378), murA2 (BCAH820_5427).
Step 6: UDP-N-acetyl-3-(1-carboxyvinyl)-D-glucosamine => UDP-N-acetylmuramate. UDP-N-acetylmuramate + NAD+ <=> UDP-N-acetyl-3-(1-carboxyvinyl)-D-glucosamine + NADH + H+ (R03191, EC 1.3.1.98). Catalysed by UDP-N-acetylmuramate dehydrogenase: murB1 (BCAH820_3924), murB2 (BCAH820_5180). Alternatively: UDP-N-acetylmuramate + NADP+ <=> UDP-N-acetyl-3-(1-carboxyvinyl)-D-glucosamine + NADPH + H+ (R03192, EC 1.3.1.98). Catalysed by UDP-N-acetylmuramate dehydrogenase: murB1, murB2.

## dTDP-L-Rha biosynthesis, Glc-1P => dTDP-L-Rha (module M00793, complete in this genome)
Step 1: D-Glucose 1-phosphate => dTDP-glucose. dTTP + D-Glucose 1-phosphate <=> Diphosphate + dTDP-glucose (R02328, EC 2.7.7.24). Catalysed by glucose-1-phosphate thymidylyltransferase: BCAH820_1296.
Step 2: dTDP-glucose => dTDP-4-oxo-6-deoxy-D-glucose. dTDP-glucose <=> dTDP-4-oxo-6-deoxy-D-glucose + H2O (R06513, EC 4.2.1.46). Catalysed by dTDP-glucose 4,6-dehydratase: rfbB (BCAH820_1298).
Step 3: dTDP-4-oxo-6-deoxy-D-glucose <=> dTDP-4-dehydro-beta-L-rhamnose (R06514, EC 5.1.3.13). Catalysed by dTDP-4-dehydrorhamnose 3,5-epimerase: rfbC (BCAH820_1297).
Step 4: dTDP-4-dehydro-beta-L-rhamnose => dTDP-L-rhamnose. dTDP-L-rhamnose + NADP+ <=> dTDP-4-dehydro-beta-L-rhamnose + NADPH + H+ (R02777, EC 1.1.1.133). Catalysed by dTDP-4-dehydrorhamnose reductase: rfbD (BCAH820_1299).

## UDP-Glc biosynthesis, Glc => UDP-Glc (module M00549, complete in this genome)
Step 1: alpha-D-Glucose => alpha-D-Glucose 6-phosphate. ATP + alpha-D-Glucose <=> ADP + alpha-D-Glucose 6-phosphate (R01786, EC 2.7.1.2). Catalysed by glucokinase: glcK (BCAH820_4283).
Step 2: alpha-D-Glucose 6-phosphate => D-Glucose 1-phosphate. D-Glucose 1-phosphate <=> alpha-D-Glucose 6-phosphate (R00959, EC 5.4.2.2). Catalysed by phosphoglucomutase: BCAH820_5030.
Step 3: D-Glucose 1-phosphate => UDP-glucose. UTP + D-Glucose 1-phosphate <=> Diphosphate + UDP-glucose (R00289, EC 2.7.7.9). Catalysed by UTP--glucose-1-phosphate uridylyltransferase: gtaB (BCAH820_5029).

## UDP-ManNAcA biosynthesis, UDP-GlcNAc => UDP-ManNAcA (module M01014, complete in this genome)
Step 1: UDP-N-acetyl-alpha-D-glucosamine <=> UDP-N-acetyl-D-mannosamine (R00420, EC 5.1.3.14). Catalysed by UDP-N-acetylglucosamine 2-epimerase (non-hydrolysing): BCAH820_5289, BCAH820_5359.
Step 2: UDP-N-acetyl-D-mannosamine => UDP-N-acetyl-D-mannosaminouronate. UDP-N-acetyl-D-mannosamine + 2 NAD+ + H2O <=> UDP-N-acetyl-D-mannosaminouronate + 2 NADH + 2 H+ (R03317, EC 1.1.1.336). Catalysed by UDP-N-acetyl-D-mannosaminuronic acid dehydrogenase: BCAH820_5362.

## UDP-XylNAc biosynthesis, UDP-GlcNAc => UDP-XylNAc (module M01005, complete in this genome)
Step 1: UDP-N-acetyl-alpha-D-glucosamine => UDP-N-acetyl-2-amino-2-deoxy-D-glucuronate. UDP-N-acetyl-alpha-D-glucosamine + 2 NAD+ + H2O <=> UDP-N-acetyl-2-amino-2-deoxy-D-glucuronate + 2 NADH + 2 H+ (R00421, EC 1.1.1.136). Catalysed by UDP-N-acetyl-D-glucosamine dehydrogenase: BCAH820_0487.
Step 2: UDP-N-acetyl-2-amino-2-deoxy-D-glucuronate => UDP-N-acetyl-alpha-D-xylosamine. UDP-N-acetyl-2-amino-2-deoxy-D-glucuronate <=> UDP-N-acetyl-alpha-D-xylosamine + CO2 (R13350, EC 4.1.1.128). Catalysed by UDP-N-acetyl-alpha-D-glucosaminuronate decarboxylase: BCAH820_0488.

## GDP-Man biosynthesis, Man => GDP-Man (module M01015, partly present)
Step 1: D-Mannose => D-Mannose 6-phosphate. Reaction R01326. No gene is listed for this step.
Step 2: D-Mannose 6-phosphate <=> D-Mannose 1-phosphate (R01818, EC 5.4.2.8). Catalysed by mannose-1-phosphate guanylyltransferase / phosphomannomutase: BCAH820_4287.
Step 3: D-Mannose 1-phosphate => GDP-mannose. GTP + D-Mannose 1-phosphate <=> Diphosphate + GDP-mannose (R00885, EC 2.7.7.13). Catalysed by mannose-1-phosphate guanylyltransferase / phosphomannomutase: BCAH820_4287.

## Further reactions
- D-glycero-beta-D-manno-Heptose 1,7-bisphosphate => D-glycero-beta-D-manno-Heptose 1-phosphate. D-glycero-beta-D-manno-Heptose 1,7-bisphosphate + H2O <=> D-glycero-beta-D-manno-Heptose 1-phosphate + Orthophosphate (R05647, EC 3.1.3.82). Catalysed by D-glycero-D-manno-heptose 1,7-bisphosphate phosphatase: BCAH820_B0146.
- D-glycero-alpha-D-manno-Heptose 1,7-bisphosphate => D-glycero-alpha-D-manno-Heptose 1-phosphate. D-glycero-alpha-D-manno-Heptose 1,7-bisphosphate + H2O <=> D-glycero-alpha-D-manno-Heptose 1-phosphate + Orthophosphate (R09771, EC 3.1.3.83). Catalysed by D-glycero-D-manno-heptose 1,7-bisphosphate phosphatase: BCAH820_B0146.
- 1,6-Anhydro-N-acetyl-beta-muramate => N-Acetylmuramic acid 6-phosphate. ATP + 1,6-Anhydro-N-acetyl-beta-muramate + H2O <=> ADP + N-Acetylmuramic acid 6-phosphate (R12755, EC 2.7.1.170). Catalysed by anhydro-N-acetylmuramic acid kinase: BCAH820_2482.
- dTDP-4-amino-4,6-dideoxy-D-glucose => dTDP-4-acetamido-4,6-dideoxy-D-glucose. Acetyl-CoA + dTDP-4-amino-4,6-dideoxy-D-glucose <=> CoA + dTDP-4-acetamido-4,6-dideoxy-D-glucose (R10174, EC 2.3.1.209). Catalysed by dTDP-4-amino-4,6-dideoxy-D-glucose acyltransferase: BCAH820_3534.
- UDP-glucose => UDP-glucuronate. UDP-glucose + H2O + 2 NAD+ <=> UDP-glucuronate + 2 NADH + 2 H+ (R00286, EC 1.1.1.22). Catalysed by UDPglucose 6-dehydrogenase: ugd (BCAH820_5290).
- UDP-glucose <=> UDP-alpha-D-galactose (R00291, EC 5.1.3.2). Catalysed by UDP-glucose 4-epimerase: BCAH820_0308, galE1 (BCAH820_5354), galE2 (BCAH820_5545).
- D-Glucose 1-phosphate => ADP-glucose. ATP + D-Glucose 1-phosphate <=> Diphosphate + ADP-glucose (R00948, EC 2.7.7.27). Catalysed by glucose-1-phosphate adenylyltransferase: glgD (BCAH820_4978), glgC (BCAH820_4979).
- alpha-D-Glucose 6-phosphate <=> D-Fructose 6-phosphate (R13199, EC 5.3.1.9). Catalysed by glucose-6-phosphate isomerase: pgi (BCAH820_5009).

## Modules complete in this genome
- UDP-Glc biosynthesis, Glc => UDP-Glc (M00549)
- dTDP-L-Rha biosynthesis, Glc-1P => dTDP-L-Rha (M00793)
- UDP-GlcNAc biosynthesis, prokaryotes, Fru-6P => UDP-GlcNAc (M00909)
- UDP-MurNAc biosynthesis, Fru-6P => UDP-MurNAc (M00995)
- UDP-ManNAcA biosynthesis, UDP-GlcNAc => UDP-ManNAcA (M01014)
- UDP-XylNAc biosynthesis, UDP-GlcNAc => UDP-XylNAc (M01005)
